Glycerolipid metabolism in an organism or community that the file does not name (part 1 of 3)
Subsystem of tarmodelspmobe2 (hongzhonglu/AlphaGEM), a genome-scale metabolic model of an organism or community that the file does not name. It holds 351 reactions and 25 genes.

1. alcohol dehydrogenase (glycerol, NADP) (r_0164), EC 1.1.1.-, 1.1.1.21
   D-glyceraldehyde + H+ + NADPH → glycerol + NADP(+)  (cytosol)
   Genes: O59826 or Q10494 or O42888
   Evidence: PMID 12210903
   KEGG R01041; MetaNetX MNXR95711

2. glycerol dehydrogenase (NADP-dependent) (r_0487), EC 1.1.1.156
   glycerol + NADP(+) → glycerone + H+ + NADPH  (cytosol)
   Genes: Q10494 or O59826 or O42888
   Evidence: PMID 11113971
   KEGG R01039; MetaNetX MNXR100327

3. dihydroxyacetone kinase (r_0354), EC 2.7.1.28, 2.7.1.29
   ATP + glycerone → ADP + dihydroxyacetone phosphate + H+  (cytosol)
   Genes: O74215 or O13902
   KEGG R01011; MetaNetX MNXR97361

4. glycerol kinase (r_0488), EC 2.7.1.30
   ATP + glycerol → ADP + glycerol 3-phosphate + H+  (cytosol)
   Genes: Q9C0U6
   KEGG R00847; MetaNetX MNXR100348

5. glycerol-3-phosphate acyltransferase (16:0), ER membrane (r_2308), EC 2.3.1.15, 2.3.1.42
   2 H+ + palmitoyl-CoA + glycerol 3-phosphate → coenzyme A + 1-acyl-sn-glycerol 3-phosphate (16:0)  (erm)
   Genes: Q9P7P0
   Evidence: PMID 22345606
   Note: model.S(1281,1000) curated (PR #222)

6. 1-acyl-sn-glycerol-3-phosphate acyltransferase (1-16:0, 2-16:1), ER membrane (r_2332), EC 2.3.1.23, 2.3.1.51
   palmitoleoyl-CoA(4-) + 1-acyl-sn-glycerol 3-phosphate (16:0) → coenzyme A + phosphatidate (1-16:0, 2-16:1)  (erm)
   Genes: O42916
   Evidence: PMID 22345606

7. 1-acyl-sn-glycerol-3-phosphate acyltransferase (1-16:0, 2-18:1), ER membrane (r_2333), EC 2.3.1.23, 2.3.1.51
   oleoyl-CoA + 1-acyl-sn-glycerol 3-phosphate (16:0) → coenzyme A + phosphatidate (1-16:0, 2-18:1)  (erm)
   Genes: Q9US20 or O42916
   Evidence: PMID 22345606

8. glycerol-3-phosphate acyltransferase (16:1), ER membrane (r_2309), EC 2.3.1.15, 2.3.1.42
   2 H+ + palmitoleoyl-CoA(4-) + glycerol 3-phosphate → coenzyme A + 1-acyl-sn-glycerol 3-phosphate (16:1)  (erm)
   Genes: Q9P7P0
   Evidence: PMID 22345606
   Note: model.S(1281,1001) curated (PR #222)

9. 1-acyl-sn-glycerol-3-phosphate acyltransferase (1-16:1, 2-16:1), ER membrane (r_2334), EC 2.3.1.23, 2.3.1.51
   palmitoleoyl-CoA(4-) + 1-acyl-sn-glycerol 3-phosphate (16:1) → coenzyme A + phosphatidate (1-16:1, 2-16:1)  (erm)
   Genes: O42916
   Evidence: PMID 22345606

10. 1-acyl-sn-glycerol-3-phosphate acyltransferase (1-16:1, 2-18:1), ER membrane (r_2335), EC 2.3.1.23, 2.3.1.51
   oleoyl-CoA + 1-acyl-sn-glycerol 3-phosphate (16:1) → coenzyme A + phosphatidate (1-16:1, 2-18:1)  (erm)
   Genes: Q9US20 or O42916
   Evidence: PMID 22345606

11. glycerol-3-phosphate acyltransferase (18:0), ER membrane (r_2310), EC 2.3.1.15, 2.3.1.42
   2 H+ + stearoyl-CoA + glycerol 3-phosphate → coenzyme A + 1-acyl-sn-glycerol 3-phosphate (18:0)  (erm)
   Genes: Q9P7P0
   Evidence: PMID 22345606
   Note: model.S(1281,1002) curated (PR #222)

12. 1-acyl-sn-glycerol-3-phosphate acyltransferase (1-18:0, 2-16:1), ER membrane (r_2336), EC 2.3.1.23, 2.3.1.51
   palmitoleoyl-CoA(4-) + 1-acyl-sn-glycerol 3-phosphate (18:0) → coenzyme A + phosphatidate (1-18:0, 2-16:1)  (erm)
   Genes: O42916
   Evidence: PMID 22345606

13. 1-acyl-sn-glycerol-3-phosphate acyltransferase (1-18:0, 2-18:1), ER membrane (r_2337), EC 2.3.1.23, 2.3.1.51
   oleoyl-CoA + 1-acyl-sn-glycerol 3-phosphate (18:0) → coenzyme A + phosphatidate (1-18:0, 2-18:1)  (erm)
   Genes: Q9US20 or O42916
   Evidence: PMID 22345606

14. glycerol-3-phosphate acyltransferase (18:1), ER membrane (r_2311), EC 2.3.1.15, 2.3.1.42
   2 H+ + oleoyl-CoA + glycerol 3-phosphate → coenzyme A + 1-acyl-sn-glycerol 3-phosphate (18:1)  (erm)
   Genes: Q9P7P0
   Evidence: PMID 22345606
   Note: model.S(1281,1003) curated (PR #222)

15. 1-acyl-sn-glycerol-3-phosphate acyltransferase (1-18:1, 2-16:1), ER membrane (r_2338), EC 2.3.1.23, 2.3.1.51
   palmitoleoyl-CoA(4-) + 1-acyl-sn-glycerol 3-phosphate (18:1) → coenzyme A + phosphatidate (1-18:1, 2-16:1)  (erm)
   Genes: O42916
   Evidence: PMID 22345606

16. 1-acyl-sn-glycerol-3-phosphate acyltransferase (1-18:1, 2-18:1), ER membrane (r_2339), EC 2.3.1.23, 2.3.1.51
   oleoyl-CoA + 1-acyl-sn-glycerol 3-phosphate (18:1) → coenzyme A + phosphatidate (1-18:1, 2-18:1)  (erm)
   Genes: Q9US20 or O42916
   Evidence: PMID 22345606

17. dihydroxyacetone phosphate acyltransferase (16:0), ER membrane (r_2312), EC 2.3.1.15, 2.3.1.42
   2 H+ + palmitoyl-CoA + dihydroxyacetone phosphate → coenzyme A + acylglycerone phosphate (16:0)  (erm)
   Genes: Q9P7P0
   Evidence: PMID 22345606
   Note: model.S(1281,1004) curated (PR #222)

18. dihydroxyacetone phosphate acyltransferase (16:1), ER membrane (r_2313), EC 2.3.1.15, 2.3.1.42
   2 H+ + palmitoleoyl-CoA(4-) + dihydroxyacetone phosphate → coenzyme A + acylglycerone phosphate (16:1)  (erm)
   Genes: Q9P7P0
   Evidence: PMID 22345606
   Note: model.S(1281,1005) curated (PR #222)

19. dihydroxyacetone phosphate acyltransferase (18:0), ER membrane (r_2314), EC 2.3.1.15, 2.3.1.42
   2 H+ + stearoyl-CoA + dihydroxyacetone phosphate → coenzyme A + acylglycerone phosphate (18:0)  (erm)
   Genes: Q9P7P0
   Evidence: PMID 22345606
   Note: model.S(1281,1006) curated (PR #222)

20. dihydroxyacetone phosphate acyltransferase (18:1), ER membrane (r_2315), EC 2.3.1.15, 2.3.1.42
   2 H+ + oleoyl-CoA + dihydroxyacetone phosphate → coenzyme A + acylglycerone phosphate (18:1)  (erm)
   Genes: Q9P7P0
   Evidence: PMID 22345606
   Note: model.S(1281,1007) curated (PR #222)

21. glycerol-3-phosphate acyltransferase (16:0), lipid particle (r_2316), EC 2.3.1.15, 2.3.1.42
   glycerol 3-phosphate [lp] + 2 H+ [erm] + palmitoyl-CoA [lp] → coenzyme A [lp] + 1-acyl-sn-glycerol 3-phosphate (16:0) [lp]
   Genes: Q9P7P0
   Evidence: PMID 22345606
   Note: model.S(1281,1008) curated (PR #222)

22. 1-acyl-sn-glycerol-3-phosphate acyltransferase (1-16:0, 2-18:1), lipid particle (r_2340), EC 2.3.1.51, 3.1.1.3
   oleoyl-CoA + 1-acyl-sn-glycerol 3-phosphate (16:0) → coenzyme A + phosphatidate (1-16:0, 2-18:1)  (lp)
   Genes: Q9US20 or Q9Y827 or Q9Y7P3
   Evidence: PMID 22345606

23. glycerol-3-phosphate acyltransferase (16:1), lipid particle (r_2317), EC 2.3.1.15, 2.3.1.42
   glycerol 3-phosphate [lp] + 2 H+ [erm] + palmitoleoyl-CoA(4-) [lp] → coenzyme A [lp] + 1-acyl-sn-glycerol 3-phosphate (16:1) [lp]
   Genes: Q9P7P0
   Evidence: PMID 22345606
   Note: model.S(1281,1009) curated (PR #222)

24. 1-acyl-sn-glycerol-3-phosphate acyltransferase (1-16:1, 2-18:1), lipid particle (r_2341), EC 2.3.1.51, 3.1.1.3
   oleoyl-CoA + 1-acyl-sn-glycerol 3-phosphate (16:1) → coenzyme A + phosphatidate (1-16:1, 2-18:1)  (lp)
   Genes: Q9US20 or Q9Y827 or Q9Y7P3
   Evidence: PMID 22345606

25. glycerol-3-phosphate acyltransferase (18:0), lipid particle (r_2318), EC 2.3.1.15, 2.3.1.42
   glycerol 3-phosphate [lp] + 2 H+ [erm] + stearoyl-CoA [lp] → coenzyme A [lp] + 1-acyl-sn-glycerol 3-phosphate (18:0) [lp]
   Genes: Q9P7P0
   Evidence: PMID 22345606
   Note: model.S(1281,1010) curated (PR #222)

26. 1-acyl-sn-glycerol-3-phosphate acyltransferase (1-18:0, 2-18:1), lipid particle (r_2342), EC 2.3.1.51, 3.1.1.3
   oleoyl-CoA + 1-acyl-sn-glycerol 3-phosphate (18:0) → coenzyme A + phosphatidate (1-18:0, 2-18:1)  (lp)
   Genes: Q9US20 or Q9Y827 or Q9Y7P3
   Evidence: PMID 22345606

27. glycerol-3-phosphate acyltransferase (18:1), lipid particle (r_2319), EC 2.3.1.15, 2.3.1.42
   glycerol 3-phosphate [lp] + 2 H+ [erm] + oleoyl-CoA [lp] → coenzyme A [lp] + 1-acyl-sn-glycerol 3-phosphate (18:1) [lp]
   Genes: Q9P7P0
   Evidence: PMID 22345606
   Note: model.S(1281,1011) curated (PR #222)

28. 1-acyl-sn-glycerol-3-phosphate acyltransferase (1-18:1, 2-18:1), lipid particle (r_2343), EC 2.3.1.51, 3.1.1.3
   oleoyl-CoA + 1-acyl-sn-glycerol 3-phosphate (18:1) → coenzyme A + phosphatidate (1-18:1, 2-18:1)  (lp)
   Genes: Q9US20 or Q9Y827 or Q9Y7P3
   Evidence: PMID 22345606

29. dihydroxyacetone phosphate acyltransferase (16:0), lipid particle (r_2320), EC 2.3.1.15, 2.3.1.42
   dihydroxyacetone phosphate + 2 H+ + palmitoyl-CoA → coenzyme A + acylglycerone phosphate (16:0)  (lp)
   Genes: Q9P7P0
   Evidence: PMID 22345606
   Note: model.S(605,1012) curated (PR #222)

30. dihydroxyacetone phosphate acyltransferase (16:1), lipid particle (r_2321), EC 2.3.1.15, 2.3.1.42
   dihydroxyacetone phosphate + 2 H+ + palmitoleoyl-CoA(4-) → coenzyme A + acylglycerone phosphate (16:1)  (lp)
   Genes: Q9P7P0
   Evidence: PMID 22345606
   Note: model.S(605,1013) curated (PR #222)

31. dihydroxyacetone phosphate acyltransferase (18:0), lipid particle (r_2322), EC 2.3.1.15, 2.3.1.42
   dihydroxyacetone phosphate + 2 H+ + stearoyl-CoA → coenzyme A + acylglycerone phosphate (18:0)  (lp)
   Genes: Q9P7P0
   Evidence: PMID 22345606
   Note: model.S(605,1014) curated (PR #222)

32. dihydroxyacetone phosphate acyltransferase (18:1), lipid particle (r_2323), EC 2.3.1.15, 2.3.1.42
   dihydroxyacetone phosphate + 2 H+ + oleoyl-CoA → coenzyme A + acylglycerone phosphate (18:1)  (lp)
   Genes: Q9P7P0
   Evidence: PMID 22345606
   Note: model.S(605,1015) curated (PR #222)

33. diacylglycerol acyltransferase (1-16:0, 2-16:1, 3-16:0), ER membrane (r_2368), EC 2.3.1.20, 2.3.1.22, 2.3.1.26
   palmitoyl-CoA + diglyceride (1-16:0, 2-16:1) → coenzyme A + triglyceride (1-16:0, 2-16:1, 3-16:0)  (erm)
   Genes: O74850 or Q9UU82 or Q10269
   Evidence: PMID 22345606

34. diacylglycerol acyltransferase (1-16:0, 2-18:1, 3-16:0), ER membrane (r_2369), EC 2.3.1.20, 2.3.1.22, 2.3.1.26
   palmitoyl-CoA + diglyceride (1-16:0, 2-18:1) → coenzyme A + triglyceride (1-16:0, 2-18:1, 3-16:0)  (erm)
   Genes: O74850 or Q9UU82 or Q10269
   Evidence: PMID 22345606

35. diacylglycerol acyltransferase (1-16:1, 2-16:1, 3-16:0), ER membrane (r_2370), EC 2.3.1.20, 2.3.1.22, 2.3.1.26
   palmitoyl-CoA + diglyceride (1-16:1, 2-16:1) → coenzyme A + triglyceride (1-16:1, 2-16:1, 3-16:0)  (erm)
   Genes: O74850 or Q9UU82 or Q10269
   Evidence: PMID 22345606

36. diacylglycerol acyltransferase (1-16:1, 2-18:1, 3-16:0), ER membrane (r_2371), EC 2.3.1.20, 2.3.1.22, 2.3.1.26
   palmitoyl-CoA + diglyceride (1-16:1, 2-18:1) → coenzyme A + triglyceride (1-16:1, 2-18:1, 3-16:0)  (erm)
   Genes: O74850 or Q9UU82 or Q10269
   Evidence: PMID 22345606

37. diacylglycerol acyltransferase (1-18:0, 2-16:1, 3-16:0), ER membrane (r_2372), EC 2.3.1.20, 2.3.1.22, 2.3.1.26
   palmitoyl-CoA + diglyceride (1-18:0, 2-16:1) → coenzyme A + triglyceride (1-18:0, 2-16:1, 3-16:0)  (erm)
   Genes: O74850 or Q9UU82 or Q10269
   Evidence: PMID 22345606

38. diacylglycerol acyltransferase (1-18:0, 2-18:1, 3-16:0), ER membrane (r_2373), EC 2.3.1.20, 2.3.1.22, 2.3.1.26
   palmitoyl-CoA + diglyceride (1-18:0, 2-18:1) → coenzyme A + triglyceride (1-18:0, 2-18:1, 3-16:0)  (erm)
   Genes: O74850 or Q9UU82 or Q10269
   Evidence: PMID 22345606

39. diacylglycerol acyltransferase (1-18:1, 2-16:1, 3-16:0), ER membrane (r_2374), EC 2.3.1.20, 2.3.1.22, 2.3.1.26
   palmitoyl-CoA + diglyceride (1-18:1, 2-16:1) → coenzyme A + triglyceride (1-18:1, 2-16:1, 3-16:0)  (erm)
   Genes: O74850 or Q9UU82 or Q10269
   Evidence: PMID 22345606

40. diacylglycerol acyltransferase (1-18:1, 2-18:1, 3-16:0), ER membrane (r_2375), EC 2.3.1.20, 2.3.1.22, 2.3.1.26
   palmitoyl-CoA + diglyceride (1-18:1, 2-18:1) → coenzyme A + triglyceride (1-18:1, 2-18:1, 3-16:0)  (erm)
   Genes: O74850 or Q9UU82 or Q10269
   Evidence: PMID 22345606

41. diacylglycerol acyltransferase (1-16:0, 2-16:1, 3-16:1), ER membrane (r_2376), EC 2.3.1.20, 2.3.1.22, 2.3.1.26
   palmitoleoyl-CoA(4-) + diglyceride (1-16:0, 2-16:1) → coenzyme A + triglyceride (1-16:0, 2-16:1, 3-16:1)  (erm)
   Genes: O74850 or Q9UU82 or Q10269
   Evidence: PMID 22345606

42. PE (1-16:0, 2-16:1) diacylglycerol (1-16:0, 2-16:1) acyltransferase, ER membrane (r_2884), EC 2.3.1.158
   diglyceride (1-16:0, 2-16:1) + phosphatidylethanolamine (1-16:0, 2-16:1) ⇌ triglyceride (1-16:0, 2-16:1, 3-16:1) + 1-acylglycerophosphoethanolamine (16:0)  (erm)
   Genes: O94680
   Evidence: PMID 22345606

43. PE (1-16:1, 2-16:1) diacylglycerol (1-16:0, 2-16:1) acyltransferase, ER membrane (r_2885), EC 2.3.1.158
   diglyceride (1-16:0, 2-16:1) + phosphatidylethanolamine (1-16:1, 2-16:1) ⇌ triglyceride (1-16:0, 2-16:1, 3-16:1) + 1-acylglycerophosphoethanolamine (16:1)  (erm)
   Genes: O94680
   Evidence: PMID 22345606

44. PE (1-18:0, 2-16:1) diacylglycerol (1-16:0, 2-16:1) acyltransferase, ER membrane (r_2886), EC 2.3.1.158
   diglyceride (1-16:0, 2-16:1) + phosphatidylethanolamine (1-18:0, 2-16:1) ⇌ triglyceride (1-16:0, 2-16:1, 3-16:1) + 1-acylglycerophosphoethanolamine (18:0)  (erm)
   Genes: O94680
   Evidence: PMID 22345606

45. PE (1-18:1, 2-16:1) diacylglycerol (1-16:0, 2-16:1) acyltransferase, ER membrane (r_2887), EC 2.3.1.158
   diglyceride (1-16:0, 2-16:1) + phosphatidylethanolamine (1-18:1, 2-16:1) ⇌ triglyceride (1-16:0, 2-16:1, 3-16:1) + 1-acylglycerophosphoethanolamine (18:1)  (erm)
   Genes: O94680
   Evidence: PMID 22345606

46. PC (1-16:0, 2-16:1) diacylglycerol (1-16:0, 2-16:1) acyltransferase, ER membrane (r_2948), EC 2.3.1.158
   diglyceride (1-16:0, 2-16:1) + phosphatidylcholine (1-16:0, 2-16:1) ⇌ triglyceride (1-16:0, 2-16:1, 3-16:1) + 1-acylglycerophosphocholine (16:0)  (erm)
   Genes: O94680
   Evidence: PMID 22345606

47. PC (1-16:1, 2-16:1) diacylglycerol (1-16:0, 2-16:1) acyltransferase, ER membrane (r_2949), EC 2.3.1.158
   diglyceride (1-16:0, 2-16:1) + phosphatidylcholine (1-16:1, 2-16:1) ⇌ triglyceride (1-16:0, 2-16:1, 3-16:1) + 1-acylglycerophosphocholine (16:1)  (erm)
   Genes: O94680
   Evidence: PMID 22345606

48. PC (1-18:0, 2-16:1) diacylglycerol (1-16:0, 2-16:1) acyltransferase, ER membrane (r_2950), EC 2.3.1.158
   diglyceride (1-16:0, 2-16:1) + phosphatidylcholine (1-18:0, 2-16:1) ⇌ triglyceride (1-16:0, 2-16:1, 3-16:1) + 1-acylglycerophosphocholine (18:0)  (erm)
   Genes: O94680
   Evidence: PMID 22345606

49. PC (1-18:1, 2-16:1) diacylglycerol (1-16:0, 2-16:1) acyltransferase, ER membrane (r_2951), EC 2.3.1.158
   diglyceride (1-16:0, 2-16:1) + phosphatidylcholine (1-18:1, 2-16:1) ⇌ triglyceride (1-16:0, 2-16:1, 3-16:1) + 1-acylglycerophosphocholine (18:1)  (erm)
   Genes: O94680
   Evidence: PMID 22345606

50. PC (1-18:1, 2-18:1) diacylglycerol (1-16:0, 2-16:1) acyltransferase, ER membrane (r_2955), EC 2.3.1.158
   diglyceride (1-16:0, 2-16:1) + phosphatidylcholine (1-18:1, 2-18:1) ⇌ triglyceride (1-16:0, 2-16:1, 3-18:1) + 1-acylglycerophosphocholine (18:1)  (erm)
   Genes: O94680
   Evidence: PMID 22345606

51. PE (1-16:0, 2-18:1) diacylglycerol (1-16:0, 2-16:1) acyltransferase, ER membrane (r_2888), EC 2.3.1.158
   diglyceride (1-16:0, 2-16:1) + phosphatidylethanolamine (1-16:0, 2-18:1) ⇌ triglyceride (1-16:0, 2-16:1, 3-18:1) + 1-acylglycerophosphoethanolamine (16:0)  (erm)
   Genes: O94680
   Evidence: PMID 22345606

52. PE (1-16:1, 2-18:1) diacylglycerol (1-16:0, 2-16:1) acyltransferase, ER membrane (r_2889), EC 2.3.1.158
   diglyceride (1-16:0, 2-16:1) + phosphatidylethanolamine (1-16:1, 2-18:1) ⇌ triglyceride (1-16:0, 2-16:1, 3-18:1) + 1-acylglycerophosphoethanolamine (16:1)  (erm)
   Genes: O94680
   Evidence: PMID 22345606

53. PE (1-18:0, 2-18:1) diacylglycerol (1-16:0, 2-16:1) acyltransferase, ER membrane (r_2890), EC 2.3.1.158
   diglyceride (1-16:0, 2-16:1) + phosphatidylethanolamine (1-18:0, 2-18:1) ⇌ triglyceride (1-16:0, 2-16:1, 3-18:1) + 1-acylglycerophosphoethanolamine (18:0)  (erm)
   Genes: O94680
   Evidence: PMID 22345606

54. PE (1-18:1, 2-18:1) diacylglycerol (1-16:0, 2-16:1) acyltransferase, ER membrane (r_2891), EC 2.3.1.158
   diglyceride (1-16:0, 2-16:1) + phosphatidylethanolamine (1-18:1, 2-18:1) ⇌ triglyceride (1-16:0, 2-16:1, 3-18:1) + 1-acylglycerophosphoethanolamine (18:1)  (erm)
   Genes: O94680
   Evidence: PMID 22345606

55. PC (1-16:0, 2-18:1) diacylglycerol (1-16:0, 2-16:1) acyltransferase, ER membrane (r_2952), EC 2.3.1.158
   diglyceride (1-16:0, 2-16:1) + phosphatidylcholine (1-16:0, 2-18:1) ⇌ triglyceride (1-16:0, 2-16:1, 3-18:1) + 1-acylglycerophosphocholine (16:0)  (erm)
   Genes: O94680
   Evidence: PMID 22345606

56. PC (1-16:1, 2-18:1) diacylglycerol (1-16:0, 2-16:1) acyltransferase, ER membrane (r_2953), EC 2.3.1.158
   diglyceride (1-16:0, 2-16:1) + phosphatidylcholine (1-16:1, 2-18:1) ⇌ triglyceride (1-16:0, 2-16:1, 3-18:1) + 1-acylglycerophosphocholine (16:1)  (erm)
   Genes: O94680
   Evidence: PMID 22345606

57. PC (1-18:0, 2-18:1) diacylglycerol (1-16:0, 2-16:1) acyltransferase, ER membrane (r_2954), EC 2.3.1.158
   diglyceride (1-16:0, 2-16:1) + phosphatidylcholine (1-18:0, 2-18:1) ⇌ triglyceride (1-16:0, 2-16:1, 3-18:1) + 1-acylglycerophosphocholine (18:0)  (erm)
   Genes: O94680
   Evidence: PMID 22345606

58. PC (1-18:0, 2-16:1) diacylglycerol (1-16:1, 2-16:1) acyltransferase, ER membrane (r_2958), EC 2.3.1.158
   diglyceride (1-16:1, 2-16:1) + phosphatidylcholine (1-18:0, 2-16:1) ⇌ triglyceride (1-16:1, 2-16:1, 3-16:1) + 1-acylglycerophosphocholine (18:0)  (erm)
   Genes: O94680
   Evidence: PMID 22345606

59. PE (1-16:0, 2-16:1) diacylglycerol (1-16:1, 2-16:1) acyltransferase, ER membrane (r_2892), EC 2.3.1.158
   diglyceride (1-16:1, 2-16:1) + phosphatidylethanolamine (1-16:0, 2-16:1) ⇌ triglyceride (1-16:1, 2-16:1, 3-16:1) + 1-acylglycerophosphoethanolamine (16:0)  (erm)
   Genes: O94680
   Evidence: PMID 22345606

60. PE (1-16:1, 2-16:1) diacylglycerol (1-16:1, 2-16:1) acyltransferase, ER membrane (r_2893), EC 2.3.1.158
   diglyceride (1-16:1, 2-16:1) + phosphatidylethanolamine (1-16:1, 2-16:1) ⇌ triglyceride (1-16:1, 2-16:1, 3-16:1) + 1-acylglycerophosphoethanolamine (16:1)  (erm)
   Genes: O94680
   Evidence: PMID 22345606

61. PE (1-18:0, 2-16:1) diacylglycerol (1-16:1, 2-16:1) acyltransferase, ER membrane (r_2894), EC 2.3.1.158
   diglyceride (1-16:1, 2-16:1) + phosphatidylethanolamine (1-18:0, 2-16:1) ⇌ triglyceride (1-16:1, 2-16:1, 3-16:1) + 1-acylglycerophosphoethanolamine (18:0)  (erm)
   Genes: O94680
   Evidence: PMID 22345606

62. PE (1-18:1, 2-16:1) diacylglycerol (1-16:1, 2-16:1) acyltransferase, ER membrane (r_2895), EC 2.3.1.158
   diglyceride (1-16:1, 2-16:1) + phosphatidylethanolamine (1-18:1, 2-16:1) ⇌ triglyceride (1-16:1, 2-16:1, 3-16:1) + 1-acylglycerophosphoethanolamine (18:1)  (erm)
   Genes: O94680
   Evidence: PMID 22345606

63. PC (1-16:0, 2-16:1) diacylglycerol (1-16:1, 2-16:1) acyltransferase, ER membrane (r_2956), EC 2.3.1.158
   diglyceride (1-16:1, 2-16:1) + phosphatidylcholine (1-16:0, 2-16:1) ⇌ triglyceride (1-16:1, 2-16:1, 3-16:1) + 1-acylglycerophosphocholine (16:0)  (erm)
   Genes: O94680
   Evidence: PMID 22345606

64. PC (1-16:1, 2-16:1) diacylglycerol (1-16:1, 2-16:1) acyltransferase, ER membrane (r_2957), EC 2.3.1.158
   diglyceride (1-16:1, 2-16:1) + phosphatidylcholine (1-16:1, 2-16:1) ⇌ triglyceride (1-16:1, 2-16:1, 3-16:1) + 1-acylglycerophosphocholine (16:1)  (erm)
   Genes: O94680
   Evidence: PMID 22345606

65. PC (1-18:1, 2-16:1) diacylglycerol (1-16:1, 2-16:1) acyltransferase, ER membrane (r_2959), EC 2.3.1.158
   diglyceride (1-16:1, 2-16:1) + phosphatidylcholine (1-18:1, 2-16:1) ⇌ triglyceride (1-16:1, 2-16:1, 3-16:1) + 1-acylglycerophosphocholine (18:1)  (erm)
   Genes: O94680
   Evidence: PMID 22345606

66. PC (1-18:1, 2-18:1) diacylglycerol (1-16:1, 2-16:1) acyltransferase, ER membrane (r_2963), EC 2.3.1.158
   diglyceride (1-16:1, 2-16:1) + phosphatidylcholine (1-18:1, 2-18:1) ⇌ triglyceride (1-16:1, 2-16:1, 3-18:1) + 1-acylglycerophosphocholine (18:1)  (erm)
   Genes: O94680
   Evidence: PMID 22345606

67. PE (1-16:0, 2-18:1) diacylglycerol (1-16:1, 2-16:1) acyltransferase, ER membrane (r_2896), EC 2.3.1.158
   diglyceride (1-16:1, 2-16:1) + phosphatidylethanolamine (1-16:0, 2-18:1) ⇌ triglyceride (1-16:1, 2-16:1, 3-18:1) + 1-acylglycerophosphoethanolamine (16:0)  (erm)
   Genes: O94680
   Evidence: PMID 22345606

68. PE (1-16:1, 2-18:1) diacylglycerol (1-16:1, 2-16:1) acyltransferase, ER membrane (r_2897), EC 2.3.1.158
   diglyceride (1-16:1, 2-16:1) + phosphatidylethanolamine (1-16:1, 2-18:1) ⇌ triglyceride (1-16:1, 2-16:1, 3-18:1) + 1-acylglycerophosphoethanolamine (16:1)  (erm)
   Genes: O94680
   Evidence: PMID 22345606

69. PE (1-18:0, 2-18:1) diacylglycerol (1-16:1, 2-16:1) acyltransferase, ER membrane (r_2898), EC 2.3.1.158
   diglyceride (1-16:1, 2-16:1) + phosphatidylethanolamine (1-18:0, 2-18:1) ⇌ triglyceride (1-16:1, 2-16:1, 3-18:1) + 1-acylglycerophosphoethanolamine (18:0)  (erm)
   Genes: O94680
   Evidence: PMID 22345606

70. PE (1-18:1, 2-18:1) diacylglycerol (1-16:1, 2-16:1) acyltransferase, ER membrane (r_2899), EC 2.3.1.158
   diglyceride (1-16:1, 2-16:1) + phosphatidylethanolamine (1-18:1, 2-18:1) ⇌ triglyceride (1-16:1, 2-16:1, 3-18:1) + 1-acylglycerophosphoethanolamine (18:1)  (erm)
   Genes: O94680
   Evidence: PMID 22345606

71. PC (1-16:0, 2-18:1) diacylglycerol (1-16:1, 2-16:1) acyltransferase, ER membrane (r_2960), EC 2.3.1.158
   diglyceride (1-16:1, 2-16:1) + phosphatidylcholine (1-16:0, 2-18:1) ⇌ triglyceride (1-16:1, 2-16:1, 3-18:1) + 1-acylglycerophosphocholine (16:0)  (erm)
   Genes: O94680
   Evidence: PMID 22345606

72. PC (1-16:1, 2-18:1) diacylglycerol (1-16:1, 2-16:1) acyltransferase, ER membrane (r_2961), EC 2.3.1.158
   diglyceride (1-16:1, 2-16:1) + phosphatidylcholine (1-16:1, 2-18:1) ⇌ triglyceride (1-16:1, 2-16:1, 3-18:1) + 1-acylglycerophosphocholine (16:1)  (erm)
   Genes: O94680
   Evidence: PMID 22345606

73. PC (1-18:0, 2-18:1) diacylglycerol (1-16:1, 2-16:1) acyltransferase, ER membrane (r_2962), EC 2.3.1.158
   diglyceride (1-16:1, 2-16:1) + phosphatidylcholine (1-18:0, 2-18:1) ⇌ triglyceride (1-16:1, 2-16:1, 3-18:1) + 1-acylglycerophosphocholine (18:0)  (erm)
   Genes: O94680
   Evidence: PMID 22345606

74. PC (1-18:0, 2-16:1) diacylglycerol (1-18:0, 2-16:1) acyltransferase, ER membrane (r_2966), EC 2.3.1.158
   diglyceride (1-18:0, 2-16:1) + phosphatidylcholine (1-18:0, 2-16:1) ⇌ triglyceride (1-18:0, 2-16:1, 3-16:1) + 1-acylglycerophosphocholine (18:0)  (erm)
   Genes: O94680
   Evidence: PMID 22345606

75. PE (1-16:0, 2-16:1) diacylglycerol (1-18:0, 2-16:1) acyltransferase, ER membrane (r_2900), EC 2.3.1.158
   diglyceride (1-18:0, 2-16:1) + phosphatidylethanolamine (1-16:0, 2-16:1) ⇌ triglyceride (1-18:0, 2-16:1, 3-16:1) + 1-acylglycerophosphoethanolamine (16:0)  (erm)
   Genes: O94680
   Evidence: PMID 22345606

76. PE (1-16:1, 2-16:1) diacylglycerol (1-18:0, 2-16:1) acyltransferase, ER membrane (r_2901), EC 2.3.1.158
   diglyceride (1-18:0, 2-16:1) + phosphatidylethanolamine (1-16:1, 2-16:1) ⇌ triglyceride (1-18:0, 2-16:1, 3-16:1) + 1-acylglycerophosphoethanolamine (16:1)  (erm)
   Genes: O94680
   Evidence: PMID 22345606

77. PE (1-18:0, 2-16:1) diacylglycerol (1-18:0, 2-16:1) acyltransferase, ER membrane (r_2902), EC 2.3.1.158
   diglyceride (1-18:0, 2-16:1) + phosphatidylethanolamine (1-18:0, 2-16:1) ⇌ triglyceride (1-18:0, 2-16:1, 3-16:1) + 1-acylglycerophosphoethanolamine (18:0)  (erm)
   Genes: O94680
   Evidence: PMID 22345606

78. PE (1-18:1, 2-16:1) diacylglycerol (1-18:0, 2-16:1) acyltransferase, ER membrane (r_2903), EC 2.3.1.158
   diglyceride (1-18:0, 2-16:1) + phosphatidylethanolamine (1-18:1, 2-16:1) ⇌ triglyceride (1-18:0, 2-16:1, 3-16:1) + 1-acylglycerophosphoethanolamine (18:1)  (erm)
   Genes: O94680
   Evidence: PMID 22345606

79. PC (1-16:0, 2-16:1) diacylglycerol (1-18:0, 2-16:1) acyltransferase, ER membrane (r_2964), EC 2.3.1.158
   diglyceride (1-18:0, 2-16:1) + phosphatidylcholine (1-16:0, 2-16:1) ⇌ triglyceride (1-18:0, 2-16:1, 3-16:1) + 1-acylglycerophosphocholine (16:0)  (erm)
   Genes: O94680
   Evidence: PMID 22345606

80. PC (1-16:1, 2-16:1) diacylglycerol (1-18:0, 2-16:1) acyltransferase, ER membrane (r_2965), EC 2.3.1.158
   diglyceride (1-18:0, 2-16:1) + phosphatidylcholine (1-16:1, 2-16:1) ⇌ triglyceride (1-18:0, 2-16:1, 3-16:1) + 1-acylglycerophosphocholine (16:1)  (erm)
   Genes: O94680
   Evidence: PMID 22345606

81. PC (1-18:1, 2-16:1) diacylglycerol (1-18:0, 2-16:1) acyltransferase, ER membrane (r_2967), EC 2.3.1.158
   diglyceride (1-18:0, 2-16:1) + phosphatidylcholine (1-18:1, 2-16:1) ⇌ triglyceride (1-18:0, 2-16:1, 3-16:1) + 1-acylglycerophosphocholine (18:1)  (erm)
   Genes: O94680
   Evidence: PMID 22345606

82. PC (1-18:1, 2-18:1) diacylglycerol (1-18:0, 2-16:1) acyltransferase, ER membrane (r_2971), EC 2.3.1.158
   diglyceride (1-18:0, 2-16:1) + phosphatidylcholine (1-18:1, 2-18:1) ⇌ triglyceride (1-18:0, 2-16:1, 3-18:1) + 1-acylglycerophosphocholine (18:1)  (erm)
   Genes: O94680
   Evidence: PMID 22345606

83. PE (1-16:0, 2-18:1) diacylglycerol (1-18:0, 2-16:1) acyltransferase, ER membrane (r_2904), EC 2.3.1.158
   diglyceride (1-18:0, 2-16:1) + phosphatidylethanolamine (1-16:0, 2-18:1) ⇌ triglyceride (1-18:0, 2-16:1, 3-18:1) + 1-acylglycerophosphoethanolamine (16:0)  (erm)
   Genes: O94680
   Evidence: PMID 22345606

84. PE (1-16:1, 2-18:1) diacylglycerol (1-18:0, 2-16:1) acyltransferase, ER membrane (r_2905), EC 2.3.1.158
   diglyceride (1-18:0, 2-16:1) + phosphatidylethanolamine (1-16:1, 2-18:1) ⇌ triglyceride (1-18:0, 2-16:1, 3-18:1) + 1-acylglycerophosphoethanolamine (16:1)  (erm)
   Genes: O94680
   Evidence: PMID 22345606

85. PE (1-18:0, 2-18:1) diacylglycerol (1-18:0, 2-16:1) acyltransferase, ER membrane (r_2906), EC 2.3.1.158
   diglyceride (1-18:0, 2-16:1) + phosphatidylethanolamine (1-18:0, 2-18:1) ⇌ triglyceride (1-18:0, 2-16:1, 3-18:1) + 1-acylglycerophosphoethanolamine (18:0)  (erm)
   Genes: O94680
   Evidence: PMID 22345606

86. PE (1-18:1, 2-18:1) diacylglycerol (1-18:0, 2-16:1) acyltransferase, ER membrane (r_2907), EC 2.3.1.158
   diglyceride (1-18:0, 2-16:1) + phosphatidylethanolamine (1-18:1, 2-18:1) ⇌ triglyceride (1-18:0, 2-16:1, 3-18:1) + 1-acylglycerophosphoethanolamine (18:1)  (erm)
   Genes: O94680
   Evidence: PMID 22345606

87. PC (1-16:0, 2-18:1) diacylglycerol (1-18:0, 2-16:1) acyltransferase, ER membrane (r_2968), EC 2.3.1.158
   diglyceride (1-18:0, 2-16:1) + phosphatidylcholine (1-16:0, 2-18:1) ⇌ triglyceride (1-18:0, 2-16:1, 3-18:1) + 1-acylglycerophosphocholine (16:0)  (erm)
   Genes: O94680
   Evidence: PMID 22345606

88. PC (1-16:1, 2-18:1) diacylglycerol (1-18:0, 2-16:1) acyltransferase, ER membrane (r_2969), EC 2.3.1.158
   diglyceride (1-18:0, 2-16:1) + phosphatidylcholine (1-16:1, 2-18:1) ⇌ triglyceride (1-18:0, 2-16:1, 3-18:1) + 1-acylglycerophosphocholine (16:1)  (erm)
   Genes: O94680
   Evidence: PMID 22345606

89. PC (1-18:0, 2-18:1) diacylglycerol (1-18:0, 2-16:1) acyltransferase, ER membrane (r_2970), EC 2.3.1.158
   diglyceride (1-18:0, 2-16:1) + phosphatidylcholine (1-18:0, 2-18:1) ⇌ triglyceride (1-18:0, 2-16:1, 3-18:1) + 1-acylglycerophosphocholine (18:0)  (erm)
   Genes: O94680
   Evidence: PMID 22345606

90. PC (1-18:0, 2-16:1) diacylglycerol (1-18:1, 2-16:1) acyltransferase, ER membrane (r_2974), EC 2.3.1.158
   diglyceride (1-18:1, 2-16:1) + phosphatidylcholine (1-18:0, 2-16:1) ⇌ triglyceride (1-18:1, 2-16:1, 3-16:1) + 1-acylglycerophosphocholine (18:0)  (erm)
   Genes: O94680
   Evidence: PMID 22345606

91. PE (1-16:0, 2-16:1) diacylglycerol (1-18:1, 2-16:1) acyltransferase, ER membrane (r_2908), EC 2.3.1.158
   diglyceride (1-18:1, 2-16:1) + phosphatidylethanolamine (1-16:0, 2-16:1) ⇌ triglyceride (1-18:1, 2-16:1, 3-16:1) + 1-acylglycerophosphoethanolamine (16:0)  (erm)
   Genes: O94680
   Evidence: PMID 22345606

92. PE (1-16:1, 2-16:1) diacylglycerol (1-18:1, 2-16:1) acyltransferase, ER membrane (r_2909), EC 2.3.1.158
   diglyceride (1-18:1, 2-16:1) + phosphatidylethanolamine (1-16:1, 2-16:1) ⇌ triglyceride (1-18:1, 2-16:1, 3-16:1) + 1-acylglycerophosphoethanolamine (16:1)  (erm)
   Genes: O94680
   Evidence: PMID 22345606

93. PE (1-18:0, 2-16:1) diacylglycerol (1-18:1, 2-16:1) acyltransferase, ER membrane (r_2910), EC 2.3.1.158
   diglyceride (1-18:1, 2-16:1) + phosphatidylethanolamine (1-18:0, 2-16:1) ⇌ triglyceride (1-18:1, 2-16:1, 3-16:1) + 1-acylglycerophosphoethanolamine (18:0)  (erm)
   Genes: O94680
   Evidence: PMID 22345606

94. PE (1-18:1, 2-16:1) diacylglycerol (1-18:1, 2-16:1) acyltransferase, ER membrane (r_2911), EC 2.3.1.158
   diglyceride (1-18:1, 2-16:1) + phosphatidylethanolamine (1-18:1, 2-16:1) ⇌ triglyceride (1-18:1, 2-16:1, 3-16:1) + 1-acylglycerophosphoethanolamine (18:1)  (erm)
   Genes: O94680
   Evidence: PMID 22345606

95. PC (1-16:0, 2-16:1) diacylglycerol (1-18:1, 2-16:1) acyltransferase, ER membrane (r_2972), EC 2.3.1.158
   diglyceride (1-18:1, 2-16:1) + phosphatidylcholine (1-16:0, 2-16:1) ⇌ triglyceride (1-18:1, 2-16:1, 3-16:1) + 1-acylglycerophosphocholine (16:0)  (erm)
   Genes: O94680
   Evidence: PMID 22345606

96. PC (1-16:1, 2-16:1) diacylglycerol (1-18:1, 2-16:1) acyltransferase, ER membrane (r_2973), EC 2.3.1.158
   diglyceride (1-18:1, 2-16:1) + phosphatidylcholine (1-16:1, 2-16:1) ⇌ triglyceride (1-18:1, 2-16:1, 3-16:1) + 1-acylglycerophosphocholine (16:1)  (erm)
   Genes: O94680
   Evidence: PMID 22345606

97. PC (1-18:1, 2-16:1) diacylglycerol (1-18:1, 2-16:1) acyltransferase, ER membrane (r_2975), EC 2.3.1.158
   diglyceride (1-18:1, 2-16:1) + phosphatidylcholine (1-18:1, 2-16:1) ⇌ triglyceride (1-18:1, 2-16:1, 3-16:1) + 1-acylglycerophosphocholine (18:1)  (erm)
   Genes: O94680
   Evidence: PMID 22345606

98. PC (1-18:1, 2-18:1) diacylglycerol (1-18:1, 2-16:1) acyltransferase, ER membrane (r_2979), EC 2.3.1.158
   diglyceride (1-18:1, 2-16:1) + phosphatidylcholine (1-18:1, 2-18:1) ⇌ triglyceride (1-18:1, 2-16:1, 3-18:1) + 1-acylglycerophosphocholine (18:1)  (erm)
   Genes: O94680
   Evidence: PMID 22345606

99. PE (1-16:0, 2-18:1) diacylglycerol (1-18:1, 2-16:1) acyltransferase, ER membrane (r_2912), EC 2.3.1.158
   diglyceride (1-18:1, 2-16:1) + phosphatidylethanolamine (1-16:0, 2-18:1) ⇌ triglyceride (1-18:1, 2-16:1, 3-18:1) + 1-acylglycerophosphoethanolamine (16:0)  (erm)
   Genes: O94680
   Evidence: PMID 22345606

100. PE (1-16:1, 2-18:1) diacylglycerol (1-18:1, 2-16:1) acyltransferase, ER membrane (r_2913), EC 2.3.1.158
   diglyceride (1-18:1, 2-16:1) + phosphatidylethanolamine (1-16:1, 2-18:1) ⇌ triglyceride (1-18:1, 2-16:1, 3-18:1) + 1-acylglycerophosphoethanolamine (16:1)  (erm)
   Genes: O94680
   Evidence: PMID 22345606

101. PE (1-18:0, 2-18:1) diacylglycerol (1-18:1, 2-16:1) acyltransferase, ER membrane (r_2914), EC 2.3.1.158
   diglyceride (1-18:1, 2-16:1) + phosphatidylethanolamine (1-18:0, 2-18:1) ⇌ triglyceride (1-18:1, 2-16:1, 3-18:1) + 1-acylglycerophosphoethanolamine (18:0)  (erm)
   Genes: O94680
   Evidence: PMID 22345606

102. PE (1-18:1, 2-18:1) diacylglycerol (1-18:1, 2-16:1) acyltransferase, ER membrane (r_2915), EC 2.3.1.158
   diglyceride (1-18:1, 2-16:1) + phosphatidylethanolamine (1-18:1, 2-18:1) ⇌ triglyceride (1-18:1, 2-16:1, 3-18:1) + 1-acylglycerophosphoethanolamine (18:1)  (erm)
   Genes: O94680
   Evidence: PMID 22345606

103. PC (1-16:0, 2-18:1) diacylglycerol (1-18:1, 2-16:1) acyltransferase, ER membrane (r_2976), EC 2.3.1.158
   diglyceride (1-18:1, 2-16:1) + phosphatidylcholine (1-16:0, 2-18:1) ⇌ triglyceride (1-18:1, 2-16:1, 3-18:1) + 1-acylglycerophosphocholine (16:0)  (erm)
   Genes: O94680
   Evidence: PMID 22345606

104. PC (1-16:1, 2-18:1) diacylglycerol (1-18:1, 2-16:1) acyltransferase, ER membrane (r_2977), EC 2.3.1.158
   diglyceride (1-18:1, 2-16:1) + phosphatidylcholine (1-16:1, 2-18:1) ⇌ triglyceride (1-18:1, 2-16:1, 3-18:1) + 1-acylglycerophosphocholine (16:1)  (erm)
   Genes: O94680
   Evidence: PMID 22345606

105. PC (1-18:0, 2-18:1) diacylglycerol (1-18:1, 2-16:1) acyltransferase, ER membrane (r_2978), EC 2.3.1.158
   diglyceride (1-18:1, 2-16:1) + phosphatidylcholine (1-18:0, 2-18:1) ⇌ triglyceride (1-18:1, 2-16:1, 3-18:1) + 1-acylglycerophosphocholine (18:0)  (erm)
   Genes: O94680
   Evidence: PMID 22345606

106. PC (1-18:0, 2-16:1) diacylglycerol (1-16:0, 2-18:1) acyltransferase, ER membrane (r_2982), EC 2.3.1.158
   diglyceride (1-16:0, 2-18:1) + phosphatidylcholine (1-18:0, 2-16:1) ⇌ triglyceride (1-16:0, 2-18:1, 3-16:1) + 1-acylglycerophosphocholine (18:0)  (erm)
   Genes: O94680
   Evidence: PMID 22345606

107. PE (1-16:0, 2-16:1) diacylglycerol (1-16:0, 2-18:1) acyltransferase, ER membrane (r_2916), EC 2.3.1.158
   diglyceride (1-16:0, 2-18:1) + phosphatidylethanolamine (1-16:0, 2-16:1) ⇌ triglyceride (1-16:0, 2-18:1, 3-16:1) + 1-acylglycerophosphoethanolamine (16:0)  (erm)
   Genes: O94680
   Evidence: PMID 22345606

108. PE (1-16:1, 2-16:1) diacylglycerol (1-16:0, 2-18:1) acyltransferase, ER membrane (r_2917), EC 2.3.1.158
   diglyceride (1-16:0, 2-18:1) + phosphatidylethanolamine (1-16:1, 2-16:1) ⇌ triglyceride (1-16:0, 2-18:1, 3-16:1) + 1-acylglycerophosphoethanolamine (16:1)  (erm)
   Genes: O94680
   Evidence: PMID 22345606

109. PE (1-18:0, 2-16:1) diacylglycerol (1-16:0, 2-18:1) acyltransferase, ER membrane (r_2918), EC 2.3.1.158
   diglyceride (1-16:0, 2-18:1) + phosphatidylethanolamine (1-18:0, 2-16:1) ⇌ triglyceride (1-16:0, 2-18:1, 3-16:1) + 1-acylglycerophosphoethanolamine (18:0)  (erm)
   Genes: O94680
   Evidence: PMID 22345606